iDK1463 (sys-bio/antimony): tRNA charging
Organism: an organism or community that the file does not name
20 reactions and 20 genes.
The model file names no subsystems; reactions are grouped by the subsystem or pathway that their identifiers have in BiGG, VMH, KEGG or MetaCyc, so a group may be only a fragment of its pathway.

reaction | equation | compartment | EC | gene rule | PMID
Arginyl-tRNA synthetase | TRNA(Arg) + L-Arginine + ATP → L-Arginyl-tRNA(Arg) + AMP + Diphosphate | cytosol | 6.1.1.19 | C_RS10850 [ECOLIN_RS10725] | -
Asparaginyl-tRNA synthetase | TRNA Asn + L-Asparagine + ATP → L-Asparaginyl-tRNA(Asn) + AMP + Diphosphate | cytosol | 6.1.1.22 | C_RS05050 [ECOLIN_RS04925] | -
Aspartyl-tRNA synthetase | TRNA(Asp) + L-Aspartate + ATP → L-Aspartyl-tRNA(Asp) + AMP + Diphosphate | cytosol | 6.1.1.12, 6.1.1.23 | C_RS10800 [ECOLIN_RS10390] | -
Cysteinyl-tRNA synthetase | TRNA(Cys) + ATP + L-Cysteine → L-Cysteinyl-tRNA(Cys) + AMP + Diphosphate | cytosol | 6.1.1.16, 6.1.1.15 | C_RS02965 [ECOLIN_RS03050] | -
Glycyl-tRNA synthetase | TRNA(Gly) + ATP + Glycine → Glycyl-tRNA(Gly) + AMP + Diphosphate | cytosol | 6.1.1.14 | C_RS20685 [ECOLIN_RS20355] and C_RS20690 [ECOLIN_RS20360] | -
Glutaminyl-tRNA synthetase | TRNA(Gln) + ATP + L-Glutamine → L-Glutaminyl-tRNA(Gln) + AMP + Diphosphate | cytosol | 6.1.1.18 | C_RS03590 [ECOLIN_RS03675] | -
Leucyl-tRNA synthetase | TRNA(Leu) + ATP + L-Leucine → L-Leucyl-tRNA(Leu) + AMP + Diphosphate | cytosol | 6.1.1.4 | C_RS03410 [ECOLIN_RS03495] | -
Histidyl-tRNA synthetase | TRNA(His) + ATP + L-Histidine → L-Histidyl-tRNA(His) + AMP + Diphosphate | cytosol | 6.1.1.21 | C_RS14425 [ECOLIN_RS14285] | -
Lysyl-tRNA synthetase | TRNA(Lys) + ATP + L-Lysine → L-Lysine-tRNA (Lys) + AMP + Diphosphate | cytosol | 6.1.1.6 | C_RS16485 [ECOLIN_RS16105] | -
Methionyl-tRNA synthetase | TRNA(Met) + ATP + L-Methionine → AMP + L-Methionyl-tRNA (Met) + Diphosphate | cytosol | 6.1.1.10 | metG [ECOLIN_RS12395] | -
Methionyl-tRNA formyltransferase | L-Methionyl-tRNA (Met) + 10-Formyltetrahydrofolate → N-Formylmethionyl-tRNA + H+ + 5,6,7,8-Tetrahydrofolate | cytosol | 2.1.2.9 | C_RS19210 [ECOLIN_RS18870] | -
Isoleucyl-tRNA synthetase | TRNA(Ile) + ATP + L-Isoleucine → L-Isoleucyl-tRNA(Ile) + AMP + Diphosphate | cytosol | 6.1.1.5 | C_RS00135 [ECOLIN_RS00130] | -
Prolyl-tRNA synthetase | TRNA(Pro) + ATP + L-Proline → L-Prolyl-tRNA(Pro) + AMP + Diphosphate | cytosol | 6.1.1.15 | C_RS01085 [ECOLIN_RS01070] | -
Threonyl-tRNA synthetase | TRNA(Thr) + ATP + L-Threonine → L-Threonyl-tRNA(Thr) + AMP + Diphosphate | cytosol | 6.1.1.3 | C_RS10010 [ECOLIN_RS09600] | -
Tyrosyl-tRNA synthetase | TRNA(Tyr) + ATP + L-Tyrosine → L-Tyrosyl-tRNA(Tyr) + AMP + Diphosphate | cytosol | 6.1.1.1 | C_RS09585 [ECOLIN_RS09135] | -
Tryptophanyl-tRNA synthetase | TRNA(Trp) + ATP + L-Tryptophan → L-Tryptophanyl-tRNA(Trp) + AMP + Diphosphate | cytosol | 6.1.1.2 | C_RS19675 [ECOLIN_RS19335] | -
Valyl-tRNA synthetase | TRNA(Val) + ATP + L-Valine → L-Valyl-tRNA(Val) + AMP + Diphosphate | cytosol | 6.1.1.9 | C_RS25295 [ECOLIN_RS24685] | -
Seryl-tRNA synthetase | TRNA(Ser) + ATP + L-Serine → L-Seryl-tRNA(Ser) + AMP + Diphosphate | cytosol | 6.1.1.11 | C_RS04875 [ECOLIN_RS04750] | -
Seryl-tRNA synthetase (selenocystein) | TRNA(SeCys) + ATP + L-Serine → AMP + Diphosphate + L-Seryl-tRNA(Sec) | cytosol | 6.1.1.11 | C_RS04875 [ECOLIN_RS04750] | -
Selenocysteine synthase | L-Seryl-tRNA(Sec) + Selenophosphate → L-Selenocysteinyl-tRNA(Sec) + H+ + Phosphate | cytosol | 2.9.1.1 | C_RS20845 [ECOLIN_RS20515] | -

Genes: C_RS10850, C_RS05050, C_RS10800, C_RS02965, C_RS19210, C_RS20685, C_RS20690, C_RS03590, C_RS03410, C_RS14425, C_RS16485, metG, C_RS00135, C_RS01085, C_RS20845, C_RS10010, C_RS09585, C_RS19675, C_RS25295, C_RS04875